Tepidimicrobiaceae_MAG_09_testmultiplegenomes (TheMEMOLab/SalmonMicrobialGenomeAtlas_SMGA): Fatty acid oxidation
Organism: an organism or community that the file does not name
3 reactions and 4 genes.

- Acetyl-CoA + ATP + Bicarbonate => ADP + H+ + Malonyl-CoA + phosphate in the cytosol. Acetyl Coenzyme A Carboxylase (EC 6.4.1.2), encoded by Tepidimicrobiaceae_MAG_09__testmultiplegenomes.RAST.CDS.217 or Tepidimicrobiaceae_MAG_09__testmultiplegenomes.RAST.CDS.217.
- acyl carrier protein + Malonyl-CoA <=> CoA + Malonyl-[acyl-carrier protein] in the cytosol. Malonyl Coenzyme A-Acp Transacylase (EC 2.3.1.-, 2.3.1.0, 2.3.1.39), encoded by (Tepidimicrobiaceae_MAG_09__testmultiplegenomes.RAST.CDS.2196 or Tepidimicrobiaceae_MAG_09__testmultiplegenomes.RAST.CDS.1496) or Tepidimicrobiaceae_MAG_09__testmultiplegenomes.RAST.CDS.2194.
- acyl carrier protein + Acetyl-CoA <=> Acetyl-ACP + CoA in the cytosol. Acetyl Coenzyme A Acp Transacylase (EC 2.3.1.-, 2.3.1.179, 2.3.1.180), encoded by Tepidimicrobiaceae_MAG_09__testmultiplegenomes.RAST.CDS.1496 or Tepidimicrobiaceae_MAG_09__testmultiplegenomes.RAST.CDS.2196.

Genes: Tepidimicrobiaceae_MAG_09__testmultiplegenomes.RAST.CDS.217, Tepidimicrobiaceae_MAG_09__testmultiplegenomes.RAST.CDS.1496, Tepidimicrobiaceae_MAG_09__testmultiplegenomes.RAST.CDS.2196, Tepidimicrobiaceae_MAG_09__testmultiplegenomes.RAST.CDS.2194